urea cycle in an organism or community that the file does not name
Subsystem of MJR8396C (wtscott31/megasphaera-mjr8396c-gem), a genome-scale metabolic model of an organism or community that the file does not name. It holds 5 reactions and 5 genes.

reaction | equation | compartment | EC | gene rule | PMID
rxn00113_c0: Carbon-dioxide:ammonia ligase (ADP-forming,carbamate-phosphorylating) | H2O + CO2 + NH3 + 2 ATP → Phosphate + 3 H+ + 2 ADP + Carbamoylphosphate | cytosol | 6.3.4.16 | KQ958144_1_46 | -
rxn01019_c0: Carbamoyl-phosphate:L-ornithine carbamoyltransferase | Carbamoylphosphate + Ornithine → Phosphate + H+ + Citrulline | cytosol | 2.1.3.3 | KQ958203_1_26 | -
rxn01434_c0: L-Citrulline:L-aspartate ligase (AMP-forming) | ATP + L-Aspartate + Citrulline → PPi + 2 H+ + AMP + L-Argininosuccinate | cytosol | 6.3.4.5 | KQ958155_1_44 | -
rxn00802_c0: 2-(Nomega-L-arginino)succinate arginine-lyase (fumarate-forming) | L-Argininosuccinate ⇌ Fumarate + L-Arginine | cytosol | 4.3.2.1 | KQ958155_1_43 | -
rxn07456_c0: rxn07456 | NH3 + 2 ATP + H2CO3 → Phosphate + 2 H+ + 2 ADP + Carbamoylphosphate | cytosol | 6.3.5.5 | KQ958144_1_45 and KQ958144_1_46 | -